Propanoate metabolism in Enterobacter hormaechei FDAARGOS 68
Subsystem of AGORA2 Enterobacter hormaechei FDAARGOS 68, a genome-scale metabolic model of Enterobacter hormaechei FDAARGOS 68, version 2.01. It holds 6 reactions and 10 genes.

1. Acetoacetyl Coenzyme A:Acetate Coa-Transferase (AACOAT), EC 6.2.1.16
   Acetoacetate + ATP + CoA → Acetoacetyl-CoA + AMP + Diphosphate  (cytosol)
   Genes: Enterobacter_hormaechei_FDAARGOS_68__.RAST.CDS.1610 and unknown gene

2. 2-Methylisocitrate Dehydratase (MICITDr), EC 4.2.1.99
   (Z)-but-2-ene-1,2,3-tricarboxylate + H2O ⇌ (2S,3R)-3-hydroxybutane-1,2,3-tricarboxylate  (cytosol)
   Genes: Enterobacter_hormaechei_FDAARGOS_68__.RAST.CDS.1753

3. 2-Oxobutanoate formate lyase (OBTFL), EC 2.3.1.54
   2-Oxobutanoate + CoA → Formate + Propanoyl-CoA  (cytosol)
   Genes: (Enterobacter_hormaechei_FDAARGOS_68__.RAST.CDS.2589 or Enterobacter_hormaechei_FDAARGOS_68__.RAST.CDS.2700 or Enterobacter_hormaechei_FDAARGOS_68__.RAST.CDS.405 or Enterobacter_hormaechei_FDAARGOS_68__.RAST.CDS.979) or Enterobacter_hormaechei_FDAARGOS_68__.RAST.CDS.405

4. Phosphate acetyltransferase (PTA2), EC 2.3.1.8
   phosphate + Propanoyl-CoA → CoA + Propanoyl phosphate  (cytosol)
   Genes: Enterobacter_hormaechei_FDAARGOS_68__.RAST.CDS.1191

5. Propionate kinase (PPAKr), EC 2.7.2.1
   ADP + Propanoyl phosphate ⇌ ATP + Propionate  (cytosol)
   Genes: (Enterobacter_hormaechei_FDAARGOS_68__.RAST.CDS.1192 or Enterobacter_hormaechei_FDAARGOS_68__.RAST.CDS.404) or Enterobacter_hormaechei_FDAARGOS_68__.RAST.CDS.404

6. Acetate Coenzyme A Ligase (ADP-Forming) (ACCOAL), EC 6.2.1.13
   ATP + CoA + Propionate → ADP + phosphate + Propanoyl-CoA  (cytosol)
   Genes: Enterobacter_hormaechei_FDAARGOS_68__.RAST.CDS.3782 and unknown gene